EMBL GEMs Clostridium fimetarium DSM 9179: Citric Acid Cycle
Organism: Clostridium fimetarium DSM 9179
8 reactions and 9 genes.
The model file names no subsystems; reactions are grouped by the subsystem or pathway that their identifiers have in BiGG, VMH, KEGG or MetaCyc, so a group may be only a fragment of its pathway.

1. Fumarase (FUM), EC 4.2.1.2
   Fumarate + H2O <=> L-Malate  (cytosol)
   Genes: WP_092454271.1 and WP_092454273.1

2. Malate dehydrogenase (MDH), EC 1.1.1.37
   L-Malate + Nicotinamide adenine dinucleotide <=> H+ + Nicotinamide adenine dinucleotide - reduced + Oxaloacetate  (cytosol)
   Genes: WP_092454667.1

3. Citrate synthase (CS), EC 2.3.3.3
   Acetyl-CoA + H2O + Oxaloacetate => Citrate + Coenzyme A + H+  (cytosol)
   Genes: WP_092450283.1 or WP_092450285.1

4. Aconitase (ACONT), EC 4.2.1.3
   Citrate <=> Isocitrate  (cytosol)
   Genes: WP_092455828.1

5. Aconitase (half-reaction B, Isocitrate hydro-lyase) (ACONTb), EC 4.2.1.3
   Cis-Aconitate + H2O <=> Isocitrate  (cytosol)
   Genes: WP_092455828.1

6. Isocitrate dehydrogenase (NADP) (ICDHyr), EC 1.1.1.42
   Isocitrate + Nicotinamide adenine dinucleotide phosphate <=> 2-Oxoglutarate + CO2 + Nicotinamide adenine dinucleotide phosphate - reduced  (cytosol)
   Genes: WP_092455093.1

7. Ferredoxin oxidoreductase (OOR2)
   2-Oxoglutarate + Coenzyme A + Ferredoxin (oxidized form 4:2) => CO2 + H+ + Succinyl-CoA + Ferredoxin (reduced form 4:2)  (cytosol)
   Genes: WP_092452541.1 and WP_092452544.1

8. Aconitase (half-reaction A, Citrate hydro-lyase) (ACONTa), EC 4.2.1.3
   Citrate <=> Cis-Aconitate + H2O  (cytosol)
   Genes: WP_092455828.1

Genes: WP_092455828.1, WP_092450283.1, WP_092450285.1, WP_092454271.1, WP_092454273.1, WP_092455093.1, WP_092454667.1, WP_092452541.1, WP_092452544.1